Cardiolipin Biosynthesis CL(14:0/16:1(9Z)/16:1(9Z)/18:1(9Z)) (SMP0008309, PW009167)

Organism: Saccharomyces cerevisiae
Category: Metabolite Pathway / Metabolic

Summary
The biosynthesis of cardiolipin (CL) begins in the endoplasmic reticulum. Glycerone phosphate interacts with an NADPH resulting in the release of NADP and glycerol 3-phosphate. Glycerol 3-phosphate reacts with glycerol-3-phosphate O-acyltransferase resulting in the release of 1-acyl-sn-glycerol 3-phosphate (lysophosphatidic acid or LysoPA). The resulting compound reacts with an acyl-CoA via lysophosphatidate acyltransferase, resulting in the release of a phosphatidic acid (PA or 1,2-diacyl-sn-glycerol 3-phosphate). Phosphatidic acid is transported to the mitochondrial outer membrane. Once in, it gets transported into the mitochondrial inner membrane. The phosphatidic acid reacts with cytidine triphosphate through a phosphatidate cytidyltransferase resulting in the release of a CDP-diacylglycerol (CDP-DG). The resulting compound reacts with a glycerol 3-phosphate through a CDP-diacylglycerol-glycerol-3-phosphate 3-phosphatidyltransferase resulting in the release of cytidine monophosphate and phosphatidylglycerophosphate (PGP). PGP reacts with phosphatidylglycerophosphatase GEP4 resulting in the release of phosphatidylglycerol (PG). PG reacts with a CDP-DG through a cardiolipin synthase resulting in the release of CL and cytidine monophosphate. Cardiolipin remodelling begins with the removal of an acyl chain to form 1-monolysocardiolipin (1-MLCL) via the lipase Cld1p. This is followed by the enzyme Taz1p transferring an acyl chain from a phospholipid (e.g. phosphatidylcholine) to reform cardiolipin.

Reactions and transport
1. Hydrogen Ion + Glycerone phosphate + NADPH => NADP + Glycerol 3-phosphate
2. (2E)-Hexadecenoyl-CoA + Glycerol 3-phosphate => Coenzyme A + 1-palmitoylglycerol 3-phosphate; catalysed by Glycerol-3-phosphate O-acyltransferase (GPT2, SCT1)
3. Palmityl-CoA + 1-palmitoylglycerol 3-phosphate => Coenzyme A + PA(14:0/16:1(9Z)); catalysed by oleoyl-CoA: lysophosphatidate acyltransferase (LOA1, ALE1, TGL4, SLC1, TGL5)
4. Transport: PA(14:0/16:1(9Z)) [Mitochondrial Outer Membrane] => PA(14:0/16:1(9Z)) [Inner Membrane]; transporter: Ups1/Mdm35p heterodimer (UPS1, MDM35)
5. Transport: PA(14:0/16:1(9Z)) [Endoplasmic Reticulum] => PA(14:0/16:1(9Z)) [Mitochondrial Outer Membrane]; transporter: ERMES COMPLEX (MMM1, MDM12, MDM10, MDM34)
6. Cytidine triphosphate + Hydrogen Ion + PA(14:0/16:1(9Z)) => CDP-DG(14:0/16:1(9Z)) + Pyrophosphate; catalysed by Phosphatidate cytidylyltransferase (CDS1, TAM41); EC 2.7.7.41
7. CDP-DG(14:0/16:1(9Z)) + Glycerol 3-phosphate => Cytidine monophosphate + PGP(14:0/16:1(9Z)) + Hydrogen Ion; catalysed by CDP-diacylglycerol--glycerol-3-phosphate 3-phosphatidyltransferase (PGS1); EC 2.7.8.5
8. Water + PGP(14:0/16:1(9Z)) => PG(14:0/16:1(9Z)) + Phosphate; catalysed by Phosphatidylglycerophosphatase GEP4, mitochondrial (GEP4); EC 3.1.3.27
9. PG(14:0/16:1(9Z)) + CDP-DG(16:1(9Z)/18:1(9Z)) => Cytidine monophosphate + Hydrogen Ion + CL(14:0/16:1(9Z)/16:1(9Z)/18:1(9Z)); catalysed by Cardiolipin synthase (CMP-forming) (CRD1); EC 2.7.8.41
10. CL(14:0/16:1(9Z)/16:1(9Z)/18:1(9Z)) => CL(14:0/16:1(9Z)/16:1(9Z)/18:1(9Z)) (the change is not specified)
11. CL(14:0/16:1(9Z)/16:1(9Z)/18:1(9Z)) => 1-MLCL(0:0/14:0/16:1(9Z)/16:1(9Z)); catalysed by lipase Cldp1 (CENPK1137D_3078)
12. 1-MLCL(0:0/14:0/16:1(9Z)/16:1(9Z)) => 2-MLCL(14:0/16:1(9Z)/16:1(9Z)/0:0)
13. 2-MLCL(14:0/16:1(9Z)/16:1(9Z)/0:0) => 2-MLCL(14:0/16:1(9Z)/16:1(9Z)/0:0) (the change is not specified)
14. 2-MLCL(14:0/16:1(9Z)/16:1(9Z)/0:0) => CL(14:0/16:1(9Z)/16:1(9Z)/18:1(9Z)); catalysed by transacylase Taz1p (CENPK1137D_1833)

Proteins
Glycerol-3-phosphate O-acyltransferase 2 (GPT2, P36148); Glycerol-3-phosphate O-acyltransferase 1 (SCT1, P32784); acyl-CoA:lyso-phospholipid acyltransferase (ALE1, Q08548); Probable 1-acyl-sn-glycerol-3-phosphate acyltransferase (SLC1, P33333); Lipase 4 (TGL4, P36165); Lysophosphatidic acid:oleoyl-CoA acyltransferase 1 (LOA1, Q06508); Lipase 5 (TGL5, Q12043); CDP-diacylglycerol--glycerol-3-phosphate 3-phosphatidyltransferase (PGS1, P25578); Phosphatidate cytidylyltransferase, mitochondrial (TAM41, P53230); Phosphatidylglycerophosphatase GEP4, mitochondrial (GEP4, P38812); Protein UPS1, mitochondrial (UPS1, Q05776); Mitochondrial distribution and morphology protein 34 (MDM34, P53083); Phosphatidate cytidylyltransferase (CDS1, P38221); Mitochondrial distribution and morphology protein 35 (MDM35, O60200); Maintenance of mitochondrial morphology protein 1 (MMM1, P41800); Mitochondrial distribution and morphology protein 10 (MDM10, P18409); Mitochondrial distribution and morphology protein 12 (MDM12, Q92328); Cardiolipin synthase (CMP-forming) (CRD1, Q07560); lipase Cldp1 (CENPK1137D_3078, N1P9W4); transacylase Taz1p (CENPK1137D_1833, N1NWI7)

Metabolites
(2E)-Hexadecenoyl-CoA; 1-MLCL(0:0/14:0/16:1(9Z)/16:1(9Z)); 1-palmitoylglycerol 3-phosphate; 2-MLCL(14:0/16:1(9Z)/16:1(9Z)/0:0); CDP-DG(14:0/16:1(9Z)); CDP-DG(16:1(9Z)/18:1(9Z)); CL(14:0/16:1(9Z)/16:1(9Z)/18:1(9Z)); Coenzyme A; Cytidine monophosphate; Cytidine triphosphate; Glycerol 3-phosphate; Glycerone phosphate; Hydrogen Ion; NADP; NADPH; PA(14:0/16:1(9Z)); PG(14:0/16:1(9Z)); PGP(14:0/16:1(9Z)); Palmityl-CoA; Phosphate; Pyrophosphate; Water

References
PMID 8196651, PMID 7961476, PMID 15210723, PMID 7476212, PMID 8789261, PMID 9169874, PMID 11544256, PMID 8196765, PMID 24374639, PMID 7608137, PMID 1332308, PMID 8972579, PMID 8203164